A KEGG organism pathway
Organism: Microbacterium suwonense (Prokaryotes > Bacteria > Actinomycetota > Microbacterium) (part 2 of 2)
The steps and any description are KEGG's general ones. This genome's genes are matched to them by orthology.

Further reactions
Oxaloacetate <=> Phosphoenolpyruvate. GTP + Oxaloacetate <=> GDP + Phosphoenolpyruvate + CO2 (R00431, EC 4.1.1.32). Catalysed by phosphoenolpyruvate carboxykinase (GTP): pckG (GCM10025863_16080).
Oxaloacetate <=> Phosphoenolpyruvate. ITP + Oxaloacetate <=> IDP + Phosphoenolpyruvate + CO2 (R00726, EC 4.1.1.32). Catalysed by phosphoenolpyruvate carboxykinase (GTP): pckG.
Sinapyl alcohol <=> Syringyl lignin (R03919, EC 1.11.1.21). Catalysed by catalase-peroxidase: katG (GCM10025863_13670).
L-Tyrosine <=> 3-(4-Hydroxyphenyl)pyruvate. L-Tyrosine + 2-Oxoglutarate <=> 3-(4-Hydroxyphenyl)pyruvate + L-Glutamate (R00734, EC 2.6.1.1, 2.6.1.9). Catalysed by aspartate aminotransferase: GCM10025863_32630; histidinol-phosphate aminotransferase: hisC, pat.
Coniferyl alcohol <=> Guaiacyl lignin (R02596, EC 1.11.1.21). Catalysed by catalase-peroxidase: katG.
4-Coumaryl alcohol <=> p-Hydroxyphenyl lignin (R04007, EC 1.11.1.21). Catalysed by catalase-peroxidase: katG.
Isopentenyl diphosphate + Geranyl diphosphate <=> 2-cis,6-trans-Farnesyl diphosphate. Geranyl diphosphate + Isopentenyl diphosphate <=> 2-cis,6-trans-Farnesyl diphosphate + Diphosphate (R08528, EC 2.5.1.68). Catalysed by short-chain Z-isoprenyl diphosphate synthase: uppS (GCM10025863_15510).
Dimethylallyl diphosphate <=> tRNA containing 6-isopentenyladenosine. Dimethylallyl diphosphate + tRNA adenine <=> Diphosphate + tRNA containing 6-isopentenyladenosine (R01122, EC 2.5.1.75). Catalysed by tRNA dimethylallyltransferase: miaA (GCM10025863_11630).
Dimethylallyl diphosphate <=> 1-Hydroxy-2-methyl-2-butenyl 4-diphosphate. Dimethylallyl diphosphate + 2 Oxidized ferredoxin + H2O <=> 1-Hydroxy-2-methyl-2-butenyl 4-diphosphate + 2 Reduced ferredoxin + 2 H+ (R08210, EC 1.17.7.4). Catalysed by 4-hydroxy-3-methylbut-2-en-1-yl diphosphate reductase: ispH.
Phenazine-1-carboxylate <=> 1-Hydroxyphenazine. Phenazine-1-carboxylate + NADH + Oxygen + H+ <=> 1-Hydroxyphenazine + NAD+ + CO2 + H2O (R11578, EC 1.14.13.218). Catalysed by 5-methylphenazine-1-carboxylate 1-monooxygenase: GCM10025863_27010, GCM10025863_27020.
L-Valine <=> 3-Methyl-2-oxobutanoic acid. L-Valine + Pyruvate <=> 3-Methyl-2-oxobutanoic acid + L-Alanine (R01215, EC 2.6.1.66). Catalysed by alanine-synthesizing transaminase: GCM10025863_13460.
L-Valine <=> 3-Methyl-2-oxobutanoic acid. L-Valine + H2O + NAD+ <=> 3-Methyl-2-oxobutanoic acid + Ammonia + NADH + H+ (R01434, EC 1.4.1.9). Catalysed by leucine dehydrogenase: GCM10025863_04550.
L-Isoleucine <=> (S)-3-Methyl-2-oxopentanoic acid. L-Isoleucine + NAD+ + H2O <=> (S)-3-Methyl-2-oxopentanoic acid + Ammonia + NADH + H+ (R02196, EC 1.4.1.9). Catalysed by leucine dehydrogenase: GCM10025863_04550.
2-Oxoglutarate <=> Succinyl-CoA. 2-Oxoglutarate + CoA + NAD+ <=> Succinyl-CoA + CO2 + NADH + H+ (R08549, EC 1.2.1.105). Catalysed by dihydrolipoyl dehydrogenase: GCM10025863_04880, pdhD; multifunctional 2-oxoglutarate metabolism enzyme: kgd (GCM10025863_13310).
L-Glutamate <=> 2-Oxoglutarate. 2 L-Glutamate + NADP+ <=> L-Glutamine + 2-Oxoglutarate + NADPH + H+ (R00114, EC 1.4.1.13). Catalysed by glutamate synthase (NADPH) large chain: GCM10025863_09100; glutamate synthase (NADPH) small chain: gltD (GCM10025863_09140).
L-Glutamate <=> L-Glutamyl 5-phosphate. ATP + L-Glutamate <=> ADP + L-Glutamyl 5-phosphate (R00239, EC 2.7.2.11). Catalysed by glutamate 5-kinase: GCM10025863_05910.
L-Glutamate <=> N-Acetyl-L-glutamate. Acetyl-CoA + L-Glutamate <=> CoA + N-Acetyl-L-glutamate (R00259, EC 2.3.1.1). Catalysed by glutamate N-acetyltransferase / amino-acid N-acetyltransferase: argJ (GCM10025863_04290).
N-Acetyl-L-glutamate <=> N-Acetyl-L-glutamate 5-phosphate. ATP + N-Acetyl-L-glutamate <=> ADP + N-Acetyl-L-glutamate 5-phosphate (R02649, EC 2.7.2.8). Catalysed by acetylglutamate kinase: GCM10025863_04310.
Uroporphyrinogen I <=> Coproporphyrinogen I. Uroporphyrinogen I <=> Coproporphyrinogen I + 4 CO2 (R04972, EC 4.1.1.37). Catalysed by uroporphyrinogen decarboxylase: hemE.
Coproporphyrinogen III <=> Coproporphyrin III. Coproporphyrinogen III + 3 Oxygen <=> Coproporphyrin III + 3 Hydrogen peroxide (R04178, EC 1.3.3.15). Catalysed by protoporphyrinogen/coproporphyrinogen III oxidase: GCM10025863_28580.
Heme <=> Heme O. Heme + H2O + trans,trans-Farnesyl diphosphate <=> Heme O + Diphosphate (R07411, EC 2.5.1.141). Catalysed by heme o synthase: ctaB (GCM10025863_07010).
Heme O <=> Heme A. Heme O + H2O + 2 Acceptor <=> Heme A + 2 Reduced acceptor (R07412, EC 1.17.99.9). Catalysed by heme a synthase: GCM10025863_07020.
Heme <=> Biliverdin. Heme + 6 Reduced ferredoxin + 3 Oxygen + 6 H+ <=> Biliverdin + Fe2+ + CO + 6 Oxidized ferredoxin + 3 H2O (R11579, EC 1.14.15.20). Catalysed by heme oxygenase (biliverdin-producing, ferredoxin): GCM10025863_17240.
3-Phospho-D-glycerate <=> 3-Phospho-D-glyceroyl phosphate. ATP + 3-Phospho-D-glycerate <=> ADP + 3-Phospho-D-glyceroyl phosphate (R01512, EC 2.7.2.3). Catalysed by phosphoglycerate kinase: GCM10025863_05620.
3-Phospho-D-glycerate <=> 3-Phosphonooxypyruvate. 3-Phospho-D-glycerate + NAD+ <=> 3-Phosphonooxypyruvate + NADH + H+ (R01513, EC 1.1.1.95). Catalysed by D-3-phosphoglycerate dehydrogenase / 2-oxoglutarate reductase: GCM10025863_11200.
L-Serine <=> Pyruvate. L-Serine <=> Pyruvate + Ammonia (R00220, EC 4.3.1.17, 4.3.1.19). Catalysed by L-serine dehydratase: sda (GCM10025863_20820); threonine dehydratase: GCM10025863_15570.
L-Serine <=> O-Phospho-L-serine. O-Phospho-L-serine + H2O <=> L-Serine + Orthophosphate (R00582, EC 3.1.3.3). Catalysed by phosphoserine phosphatase: serB (GCM10025863_07290).
O-Phospho-L-serine <=> 3-Phosphonooxypyruvate. O-Phospho-L-serine + 2-Oxoglutarate <=> 3-Phosphonooxypyruvate + L-Glutamate (R04173, EC 2.6.1.52). Catalysed by phosphoserine aminotransferase: serC (GCM10025863_01660).
L-Serine <=> L-Cysteine. L-Serine + Hydrogen sulfide <=> L-Cysteine + H2O (R00891, EC 4.2.1.22). Catalysed by cystathionine beta-synthase: GCM10025863_00320, GCM10025863_32960.
L-Serine <=> L-Cystathionine. L-Serine + L-Homocysteine <=> L-Cystathionine + H2O (R01290, EC 4.2.1.22). Catalysed by cystathionine beta-synthase: GCM10025863_00320, GCM10025863_32960.
L-Cystathionine <=> L-Homocysteine. L-Cystathionine + H2O <=> L-Homocysteine + Ammonia + Pyruvate (R01286, EC 4.4.1.13). Catalysed by cysteine-S-conjugate beta-lyase: GCM10025863_07100.
2-(2'-Methylthio)ethylmalic acid <=> 3-(2'-Methylthio)ethylmalic acid (R08620, EC 4.2.1.170). Catalysed by 3-isopropylmalate/(R)-2-methylmalate dehydratase large subunit: leuC.
2-Oxo-5-methylthiopentanoic acid <=> Homomethionine. 2-Oxo-5-methylthiopentanoic acid + L-Amino acid <=> Homomethionine + 2-Oxo acid (R08622, EC 2.6.1.-). Catalysed by branched-chain amino acid aminotransferase: ilvE.
L-Homocysteine <=> L-Methionine. 5-Methyltetrahydropteroyltri-L-glutamate + L-Homocysteine <=> Tetrahydropteroyltri-L-glutamate + L-Methionine (R04405, EC 2.1.1.14). Catalysed by 5-methyltetrahydropteroyltriglutamate--homocysteine methyltransferase: GCM10025863_04010.
D-Glycerate <=> 2-Phospho-D-glycerate. D-Glycerate + ATP <=> 2-Phospho-D-glycerate + ADP (R08572, EC 2.7.1.165). Catalysed by glycerate 2-kinase: GCM10025863_30600.
2-Phospho-D-glycerate <=> Phosphoenolpyruvate. 2-Phospho-D-glycerate <=> Phosphoenolpyruvate + H2O (R00658, EC 4.2.1.11). Catalysed by enolase 1/2/3: eno (GCM10025863_15680).
2-Phospho-D-glycerate <=> 3-Phospho-D-glycerate (R01518, EC 5.4.2.11). Catalysed by 2,3-bisphosphoglycerate-dependent phosphoglycerate mutase: gpm (GCM10025863_01260).
Ammonia <=> L-Glutamine. L-Glutamine + H2O <=> L-Glutamate + Ammonia (R00256, EC 3.5.1.2, 6.3.5.5). Catalysed by glutaminase: GCM10025863_17260; carbamoyl-phosphate synthase large subunit: carB; carbamoyl-phosphate synthase small subunit: carA; phosphoribosylformylglycinamidine synthase subunit PurQ / glutaminase: purQ (GCM10025863_23170).
L-Proline <=> (S)-1-Pyrroline-5-carboxylate. L-Proline + NAD+ <=> (S)-1-Pyrroline-5-carboxylate + NADH + H+ (R01248, EC 1.5.1.2). Catalysed by pyrroline-5-carboxylate reductase: proC (GCM10025863_20320).
L-Proline <=> (S)-1-Pyrroline-5-carboxylate. L-Proline + NADP+ <=> (S)-1-Pyrroline-5-carboxylate + NADPH + H+ (R01251, EC 1.5.1.2). Catalysed by pyrroline-5-carboxylate reductase: proC.
L-Proline <=> (S)-1-Pyrroline-5-carboxylate. L-Proline + Quinone <=> (S)-1-Pyrroline-5-carboxylate + Hydroquinone (R01253, EC 1.5.5.2). Catalysed by RHH-type transcriptional regulator, proline utilization regulon repressor / proline dehydrogenase / delta 1-pyrroline-5-carboxylate dehydrogenase: GCM10025863_30220, GCM10025863_30340.
ATP + Glycerol <=> ADP + sn-Glycerol 3-phosphate (R00847, EC 2.7.1.30). Catalysed by glycerol kinase: glpK (GCM10025863_10530).
Links sn-Glycerol 3-phosphate and Glycerol. sn-Glycerol 3-phosphate + H2O <=> Glycerol + Orthophosphate (R00841, EC 3.1.3.21). Catalysed by glycerol-1-phosphatase: GCM10025863_04400.
Links D-Glyceraldehyde and D-Glycerate. D-Glyceraldehyde + NAD+ + H2O <=> D-Glycerate + NADH + H+ (R01752, EC 1.2.1.3). Catalysed by aldehyde dehydrogenase (NAD+): GCM10025863_05710, GCM10025863_19370.
Phosphatidate <=> CDP-diacylglycerol. CTP + Phosphatidate <=> Diphosphate + CDP-diacylglycerol (R01799, EC 2.7.7.41). Catalysed by phosphatidate cytidylyltransferase: GCM10025863_10250.
Phosphatidate <=> 1-Acyl-sn-glycerol 3-phosphate. Phosphatidate + CoA <=> 1-Acyl-sn-glycerol 3-phosphate + Acyl-CoA (R02241, EC 2.3.1.51). Catalysed by 1-acyl-sn-glycerol-3-phosphate acyltransferase: GCM10025863_04980, plsC (GCM10025863_12490).
1,2-Diacyl-sn-glycerol <=> Phosphatidate. ATP + 1,2-Diacyl-sn-glycerol <=> ADP + Phosphatidate (R02240, EC 2.7.1.107). Catalysed by diacylglycerol kinase (ATP): GCM10025863_08230.
ADP <=> ATP. ATP + NDP <=> ADP + Nucleoside triphosphate (R00331, EC 2.7.4.6). Catalysed by nucleoside-diphosphate kinase: ndk (GCM10025863_05830).
L-Glutamate 5-semialdehyde <=> L-Glutamyl 5-phosphate. L-Glutamate 5-semialdehyde + Orthophosphate + NADP+ <=> L-Glutamyl 5-phosphate + NADPH + H+ (R03313, EC 1.2.1.41). Catalysed by glutamate-5-semialdehyde dehydrogenase: proA (GCM10025863_05920).
N-Acetyl-L-glutamate 5-semialdehyde <=> N-Acetyl-L-glutamate 5-phosphate. N-Acetyl-L-glutamate 5-semialdehyde + Orthophosphate + NADP+ <=> N-Acetyl-L-glutamate 5-phosphate + NADPH + H+ (R03443, EC 1.2.1.38). Catalysed by N-acetyl-gamma-glutamyl-phosphate reductase: argC (GCM10025863_04280).
L-Ornithine <=> L-Proline. L-Ornithine <=> L-Proline + Ammonia (R00671, EC 4.3.1.12). Catalysed by ornithine cyclodeaminase: ocd (GCM10025863_17010).
sn-Glycerol 3-phosphate <=> Glycerone phosphate. sn-Glycerol 3-phosphate + NAD+ <=> Glycerone phosphate + NADH + H+ (R00842, EC 1.1.1.94). Catalysed by glycerol-3-phosphate dehydrogenase (NAD(P)+): gpsA (GCM10025863_10840).
sn-Glycerol 3-phosphate <=> Glycerone phosphate. sn-Glycerol 3-phosphate + NADP+ <=> Glycerone phosphate + NADPH + H+ (R00844, EC 1.1.1.94). Catalysed by glycerol-3-phosphate dehydrogenase (NAD(P)+): gpsA.
sn-Glycerol 3-phosphate <=> Glycerone phosphate. sn-Glycerol 3-phosphate + FAD <=> Glycerone phosphate + FADH2 (R00848, EC 1.1.5.3). Catalysed by glycerol-3-phosphate dehydrogenase: GCM10025863_08190, GCM10025863_10520.
D-Ribulose 5-phosphate <=> D-Xylulose 5-phosphate (R01529, EC 5.1.3.1). Catalysed by ribulose-phosphate 3-epimerase: rpe (GCM10025863_08960).
2-Polyprenyl-6-methoxy-1,4-benzoquinone <=> 2-Polyprenyl-3-methyl-6-methoxy-1,4-benzoquinone. 2-Polyprenyl-6-methoxy-1,4-benzoquinone + S-Adenosyl-L-methionine <=> 2-Polyprenyl-3-methyl-6-methoxy-1,4-benzoquinone + S-Adenosyl-L-homocysteine (R08774). Catalysed by demethylmenaquinone methyltransferase / 2-methoxy-6-polyprenyl-1,4-benzoquinol methylase: GCM10025863_31790, GCM10025863_31800.
D-Fructose 6-phosphate <=> D-Fructose 1,6-bisphosphate. ATP + D-Fructose 6-phosphate <=> ADP + D-Fructose 1,6-bisphosphate (R00756, EC 2.7.1.11). Catalysed by ATP-dependent phosphofructokinase / diphosphate-dependent phosphofructokinase: GCM10025863_12150.
D-Fructose 1,6-bisphosphate <=> Glycerone phosphate + D-Glyceraldehyde 3-phosphate (R01068, EC 4.1.2.13). Catalysed by fructose-bisphosphate aldolase, class II: fba (GCM10025863_15330), fbaA (GCM10025863_24460).
D-Glyceraldehyde 3-phosphate <=> Glycerone phosphate (R01015, EC 5.3.1.1). Catalysed by triosephosphate isomerase (TIM): GCM10025863_05630.
D-Glyceraldehyde 3-phosphate <=> 3-Phospho-D-glyceroyl phosphate. D-Glyceraldehyde 3-phosphate + Orthophosphate + NAD+ <=> 3-Phospho-D-glyceroyl phosphate + NADH + H+ (R01061, EC 1.2.1.12). Catalysed by glyceraldehyde 3-phosphate dehydrogenase (phosphorylating): GCM10025863_05610, GCM10025863_16110.
D-Glyceraldehyde 3-phosphate + D-Fructose 6-phosphate <=> D-Erythrose 4-phosphate + D-Xylulose 5-phosphate. D-Fructose 6-phosphate + D-Glyceraldehyde 3-phosphate <=> D-Erythrose 4-phosphate + D-Xylulose 5-phosphate (R01067, EC 2.2.1.1). Catalysed by transketolase: GCM10025863_07000.
D-Glyceraldehyde 3-phosphate + Sedoheptulose 7-phosphate <=> D-Xylulose 5-phosphate + D-Ribose 5-phosphate. Sedoheptulose 7-phosphate + D-Glyceraldehyde 3-phosphate <=> D-Ribose 5-phosphate + D-Xylulose 5-phosphate (R01641, EC 2.2.1.1). Catalysed by transketolase: GCM10025863_07000.
D-Ribose 5-phosphate <=> 5-Phospho-alpha-D-ribose 1-diphosphate. ATP + D-Ribose 5-phosphate <=> AMP + 5-Phospho-alpha-D-ribose 1-diphosphate (R01049, EC 2.7.6.1). Catalysed by ribose-phosphate pyrophosphokinase: prs (GCM10025863_03140).
D-Ribose 5-phosphate <=> D-Ribulose 5-phosphate (R01056, EC 5.3.1.6). Catalysed by ribose 5-phosphate isomerase B: GCM10025863_07480.
D-Glyceraldehyde 3-phosphate + Sedoheptulose 7-phosphate <=> D-Erythrose 4-phosphate + D-Fructose 6-phosphate. Sedoheptulose 7-phosphate + D-Glyceraldehyde 3-phosphate <=> D-Erythrose 4-phosphate + D-Fructose 6-phosphate (R08575, EC 2.2.1.2). Catalysed by transaldolase: tal (GCM10025863_06990).
D-Fructose 6-phosphate <=> D-Fructose 1,6-bisphosphate. D-Fructose 1,6-bisphosphate + H2O <=> D-Fructose 6-phosphate + Orthophosphate (R00762, EC 3.1.3.11). Catalysed by fructose-1,6-bisphosphatase II: GCM10025863_15320.
D-Fructose 6-phosphate <=> D-Fructose 1,6-bisphosphate. Diphosphate + D-Fructose 6-phosphate <=> Orthophosphate + D-Fructose 1,6-bisphosphate (R00764, EC 2.7.1.90). Catalysed by ATP-dependent phosphofructokinase / diphosphate-dependent phosphofructokinase: GCM10025863_12150.
2-Oxoadipate <=> Glutaryl-CoA. 2-Oxoadipate + CoA + NAD+ <=> Glutaryl-CoA + CO2 + NADH + H+ (R01933, EC 1.2.1.-). Catalysed by dihydrolipoyl dehydrogenase: GCM10025863_04880, pdhD.
Deacetylcephalosporin C <=> Cephalosporin C. Cephalosporin C + H2O <=> Deacetylcephalosporin C + Acetate (R03062, EC 3.1.1.41). Catalysed by cephalosporin-C deacetylase: GCM10025863_06170.
Indole <=> L-Tryptophan. L-Serine + Indole <=> L-Tryptophan + H2O (R00674, EC 4.2.1.20). Catalysed by tryptophan synthase alpha chain: trpA.
meso-2,6-Diaminoheptanedioate <=> L-2-Amino-6-oxoheptanedioate. meso-2,6-Diaminoheptanedioate + NADP+ + H2O <=> L-2-Amino-6-oxoheptanedioate + Ammonia + NADPH + H+ (R02755, EC 1.4.1.16). Catalysed by diaminopimelate dehydrogenase: GCM10025863_06920.
L-Arginine <=> Urea + L-Ornithine. L-Arginine + H2O <=> L-Ornithine + Urea (R00551, EC 3.5.3.1). Catalysed by arginase: rocF (GCM10025863_13010).
Propanoyl-CoA <=> (S)-Methylmalonyl-CoA. ATP + Propanoyl-CoA + HCO3- <=> ADP + Orthophosphate + (S)-Methylmalonyl-CoA (R01859, EC 6.4.1.3). Catalysed by acetyl-CoA/propionyl-CoA/long-chain acyl-CoA carboxylase, biotin carboxylase, biotin carboxyl carrier protein: GCM10025863_03540, GCM10025863_09700; propionyl-CoA/long-chain acyl-CoA carboxylase carboxyl transferase subunit: GCM10025863_03620.
Prephenate <=> 3-(4-Hydroxyphenyl)pyruvate. Prephenate + NAD+ <=> 3-(4-Hydroxyphenyl)pyruvate + CO2 + NADH + H+ (R01728, EC 1.3.1.12). Catalysed by prephenate dehydrogenase: GCM10025863_04520.
Isocitrate <=> Oxalosuccinate. Isocitrate + NADP+ <=> Oxalosuccinate + NADPH + H+ (R01899, EC 1.1.1.42). Catalysed by isocitrate dehydrogenase: GCM10025863_16830.
Oxalosuccinate <=> 2-Oxoglutarate. Oxalosuccinate <=> 2-Oxoglutarate + CO2 (R00268, EC 1.1.1.42). Catalysed by isocitrate dehydrogenase: GCM10025863_16830.
(S)-Malate <=> Oxaloacetate. (S)-Malate + Quinone <=> Oxaloacetate + Hydroquinone (R00361, EC 1.1.5.4). Catalysed by malate dehydrogenase (quinone): mqo1 (GCM10025863_00870).
(S)-Malate <=> Fumarate. (S)-Malate <=> Fumarate + H2O (R01082, EC 4.2.1.2). Catalysed by fumarate hydratase, class II: fumC (GCM10025863_15480).
D-Glucose 1-phosphate <=> alpha-D-Glucose 6-phosphate (R00959, EC 5.4.2.2). Catalysed by phosphoglucomutase: GCM10025863_30610.
alpha-D-Glucose 6-phosphate <=> beta-D-Glucose 6-phosphate (R02739, EC 5.3.1.9). Catalysed by glucose-6-phosphate isomerase: pgi_1 (GCM10025863_02590), pgi_2 (GCM10025863_06980).
beta-D-Glucose 6-phosphate <=> D-Glucono-1,5-lactone 6-phosphate. beta-D-Glucose 6-phosphate + NADP+ <=> D-Glucono-1,5-lactone 6-phosphate + NADPH + H+ (R02736, EC 1.1.1.363, 1.1.1.49). Catalysed by glucose-6-phosphate 1-dehydrogenase: zwf_1 (GCM10025863_06970), zwf_2 (GCM10025863_28040).
D-Glucono-1,5-lactone 6-phosphate <=> 6-Phospho-D-gluconate. D-Glucono-1,5-lactone 6-phosphate + H2O <=> 6-Phospho-D-gluconate (R02035, EC 3.1.1.31). Catalysed by 6-phosphogluconolactonase: pgl (GCM10025863_06950).
6-Phospho-D-gluconate <=> D-Ribulose 5-phosphate. 6-Phospho-D-gluconate + NADP+ <=> D-Ribulose 5-phosphate + CO2 + NADPH + H+ (R01528, EC 1.1.1.44). Catalysed by 6-phosphogluconate dehydrogenase: gnd (GCM10025863_03190), gnd2 (GCM10025863_24220).
6-Phospho-D-gluconate <=> D-Ribulose 5-phosphate. 6-Phospho-D-gluconate + NAD+ <=> D-Ribulose 5-phosphate + CO2 + NADH + H+ (R10221, EC 1.1.1.343). Catalysed by 6-phosphogluconate dehydrogenase: gnd, gnd2.
beta-D-Glucose 6-phosphate <=> D-Glucono-1,5-lactone 6-phosphate. beta-D-Glucose 6-phosphate + NAD+ <=> D-Glucono-1,5-lactone 6-phosphate + NADH + H+ (R10907, EC 1.1.1.363). Catalysed by glucose-6-phosphate 1-dehydrogenase: zwf_1, zwf_2.
alpha-D-Glucose 6-phosphate <=> beta-D-Fructose 6-phosphate (R02740, EC 5.3.1.9). Catalysed by glucose-6-phosphate isomerase: pgi_1, pgi_2.
alpha-D-Glucose 6-phosphate <=> D-Fructose 6-phosphate (R13199, EC 5.3.1.9). Catalysed by glucose-6-phosphate isomerase: pgi_1, pgi_2.
D-Glucose 1-phosphate <=> D-Glucose 6-phosphate (R08639, EC 5.4.2.2). Catalysed by phosphoglucomutase: GCM10025863_30610.
D-Glucose 6-phosphate <=> D-Glucose. ATP + D-Glucose <=> ADP + D-Glucose 6-phosphate (R00299, EC 2.7.1.2). Catalysed by glucokinase: GCM10025863_11280, glk (GCM10025863_24480).
D-Gluconic acid <=> 6-Phospho-D-gluconate. ATP + D-Gluconic acid <=> ADP + 6-Phospho-D-gluconate (R01737, EC 2.7.1.12). Catalysed by gluconokinase: GCM10025863_04200.
D-Glucose 6-phosphate <=> D-Fructose 6-phosphate (R00771, EC 5.3.1.9). Catalysed by glucose-6-phosphate isomerase: pgi_1, pgi_2.
1D-myo-Inositol 3-phosphate <=> myo-Inositol. 1D-myo-Inositol 3-phosphate + H2O <=> myo-Inositol + Orthophosphate (R01187, EC 3.1.3.25). Catalysed by myo-inositol-1(or 4)-monophosphatase: suhB (GCM10025863_19770), GCM10025863_29940, GCM10025863_29960.
myo-Inositol <=> 2,4,6/3,5-Pentahydroxycyclohexanone. myo-Inositol + NAD+ <=> 2,4,6/3,5-Pentahydroxycyclohexanone + NADH + H+ (R01183, EC 1.1.1.18). Catalysed by myo-inositol 2-dehydrogenase / D-chiro-inositol 1-dehydrogenase: GCM10025863_29870.
Starch <=> Maltose + Dextrin. Starch <=> Dextrin + Maltose (R02112, EC 3.2.1.133). Catalysed by cyclomaltodextrinase / maltogenic alpha-amylase / neopullulanase: nplT (GCM10025863_20970).
Maltodextrin <=> Maltose. Maltodextrin + H2O <=> Maltose (R11262, EC 3.2.1.133). Catalysed by cyclomaltodextrinase / maltogenic alpha-amylase / neopullulanase: nplT.
alpha,alpha-Trehalose <=> D-Glucose. alpha,alpha-Trehalose + Orthophosphate <=> D-Glucose + beta-D-Glucose 1-phosphate (R02727, EC 2.4.1.64). Catalysed by alpha,alpha-trehalose phosphorylase: GCM10025863_00790.
L-Homoserine <=> O-Succinyl-L-homoserine. Succinyl-CoA + L-Homoserine <=> CoA + O-Succinyl-L-homoserine (R01777, EC 2.3.1.46). Catalysed by homoserine O-acetyltransferase/O-succinyltransferase: metX (GCM10025863_13170).
O-Succinyl-L-homoserine <=> Succinate + L-Cystathionine. O-Succinyl-L-homoserine + L-Cysteine <=> L-Cystathionine + Succinate (R03260, EC 2.5.1.48). Catalysed by cystathionine gamma-synthase: metB_1 (GCM10025863_00330), metB_2 (GCM10025863_32970).
Succinate <=> Succinyl-CoA. ATP + Succinate + CoA <=> ADP + Orthophosphate + Succinyl-CoA (R00405, EC 6.2.1.5). Catalysed by succinyl-CoA synthetase alpha subunit: GCM10025863_17080; succinyl-CoA synthetase beta subunit: sucC (GCM10025863_17090).
Succinate <=> Fumarate. Quinone + Succinate <=> Hydroquinone + Fumarate (R02164, EC 1.3.5.1). Catalysed by succinate dehydrogenase flavoprotein subunit: sdhA (GCM10025863_03280); succinate dehydrogenase iron-sulfur subunit: GCM10025863_03270; succinate dehydrogenase cytochrome b subunit: GCM10025863_03300; succinate dehydrogenase membrane anchor subunit: GCM10025863_03290.
L-Threonine <=> Glycine. L-Threonine <=> Glycine + Acetaldehyde (R00751, EC 4.1.2.48). Catalysed by threonine aldolase: GCM10025863_31630.
L-Threonine <=> 2-Oxobutanoate. L-Threonine <=> 2-Oxobutanoate + Ammonia (R00996, EC 4.3.1.19). Catalysed by threonine dehydratase: GCM10025863_15570.
beta-Citronellol <=> (R)-(+)-Citronellal. beta-Citronellol + NAD+ <=> (R)-(+)-Citronellal + NADH + H+ (R10125, EC 1.1.1.-). Catalysed by citronellol/citronellal dehydrogenase: GCM10025863_28830.
Penicillin <=> 6-Aminopenicillanate. Penicillin + H2O <=> Carboxylate + 6-Aminopenicillanate (R02170, EC 3.5.1.11). Catalysed by penicillin G amidase: GCM10025863_24780.
Penicillin <=> Penicilloic acid. Penicillin + H2O <=> Penicilloic acid (R06363, EC 3.5.2.6). Catalysed by beta-lactamase class A: GCM10025863_28380.
Fe-coproporphyrin III <=> Coproporphyrin III. Fe-coproporphyrin III + 2 H+ <=> Coproporphyrin III + Fe2+ (R11329, EC 4.99.1.9). Catalysed by protoporphyrin/coproporphyrin ferrochelatase: hemH.
Aminofructose 6-phosphate <=> Iminoerythrose 4-phosphate. Aminofructose 6-phosphate + D-Ribose 5-phosphate <=> Iminoerythrose 4-phosphate + Sedoheptulose 7-phosphate (R06590, EC 2.2.1.1). Catalysed by transketolase: GCM10025863_07000.
AMP <=> ADP. ATP + AMP <=> 2 ADP (R00127, EC 2.7.4.3). Catalysed by adenylate kinase: adk (GCM10025863_32420).
IMP <=> 1-(5'-Phosphoribosyl)-5-formamido-4-imidazolecarboxamide. IMP + H2O <=> 1-(5'-Phosphoribosyl)-5-formamido-4-imidazolecarboxamide (R01127, EC 3.5.4.10). Catalysed by phosphoribosylaminoimidazolecarboxamide formyltransferase / IMP cyclohydrolase: purH (GCM10025863_17030), GCM10025863_23380.
IMP <=> Xanthosine 5'-phosphate. IMP + NAD+ + H2O <=> Xanthosine 5'-phosphate + NADH + H+ (R01130, EC 1.1.1.205). Catalysed by IMP dehydrogenase: GCM10025863_17410, guaB_2 (GCM10025863_17530).
Xanthosine 5'-phosphate <=> Xanthine. Xanthosine 5'-phosphate + Diphosphate <=> Xanthine + 5-Phospho-alpha-D-ribose 1-diphosphate (R02142, EC 2.4.2.8). Catalysed by hypoxanthine phosphoribosyltransferase: GCM10025863_21640.
Xanthosine 5'-phosphate <=> Xanthosine. Xanthosine 5'-phosphate + H2O <=> Xanthosine + Orthophosphate (R02719, EC 3.1.3.5). Catalysed by 5'-nucleotidase: GCM10025863_17380.
Xanthosine <=> Xanthine. Xanthosine + Orthophosphate <=> Xanthine + alpha-D-Ribose 1-phosphate (R02297, EC 2.4.2.1). Catalysed by purine-nucleoside phosphorylase: GCM10025863_03520.
5-Phosphoribosylamine <=> 5-Phospho-alpha-D-ribose 1-diphosphate. 5-Phosphoribosylamine + Diphosphate + L-Glutamate <=> L-Glutamine + 5-Phospho-alpha-D-ribose 1-diphosphate + H2O (R01072, EC 2.4.2.14). Catalysed by amidophosphoribosyltransferase: GCM10025863_22880.
L-Leucine <=> 4-Methyl-2-oxopentanoate. L-Leucine + H2O + NAD+ <=> 4-Methyl-2-oxopentanoate + Ammonia + NADH + H+ (R01088, EC 1.4.1.9). Catalysed by leucine dehydrogenase: GCM10025863_04550.
L-Leucine <=> 4-Methyl-2-oxopentanoate. L-Leucine + 2-Oxoglutarate <=> 4-Methyl-2-oxopentanoate + L-Glutamate (R01090, EC 2.6.1.42). Catalysed by branched-chain amino acid aminotransferase: ilvE.
Butanoyl-CoA <=> Crotonoyl-CoA. Butanoyl-CoA + FAD <=> FADH2 + Crotonoyl-CoA (R01175, EC 1.3.3.6, 1.3.8.7). Catalysed by acyl-CoA oxidase: GCM10025863_22520; acyl-CoA dehydrogenase: GCM10025863_22660.
alpha-D-Glucose <=> beta-D-Glucose (R01602, EC 5.1.3.3). Catalysed by aldose 1-epimerase: galM (GCM10025863_22730), GCM10025863_29760.
beta-D-Glucose <=> beta-D-Glucose 6-phosphate. ATP + beta-D-Glucose <=> ADP + beta-D-Glucose 6-phosphate (R01600, EC 2.7.1.2). Catalysed by glucokinase: GCM10025863_11280, glk.
beta-D-Glucose <=> beta-D-Glucose 6-phosphate. Polyphosphate + beta-D-Glucose <=> Polyphosphate + beta-D-Glucose 6-phosphate (R02187, EC 2.7.1.63). Catalysed by polyphosphate glucokinase: GCM10025863_07700.
Apo-[acyl-carrier protein] <=> Acyl-carrier protein. CoA + Apo-[acyl-carrier protein] <=> Adenosine 3',5'-bisphosphate + Acyl-carrier protein (R01625, EC 2.7.8.7). Catalysed by holo-[acyl-carrier protein] synthase: acpS (GCM10025863_17750).
alpha-D-Glucose <=> alpha-D-Glucose 6-phosphate. ATP + alpha-D-Glucose <=> ADP + alpha-D-Glucose 6-phosphate (R01786, EC 2.7.1.2). Catalysed by glucokinase: GCM10025863_11280, glk.
alpha-D-Glucose <=> alpha-D-Glucose 6-phosphate. Polyphosphate + alpha-D-Glucose <=> Polyphosphate + alpha-D-Glucose 6-phosphate (R02189, EC 2.7.1.63). Catalysed by polyphosphate glucokinase: GCM10025863_07700.
Streptomycin 6-phosphate <=> Streptomycin. ATP + Streptomycin <=> ADP + Streptomycin 6-phosphate (R02225, EC 2.7.1.72). Catalysed by streptomycin 6-kinase: GCM10025863_02160.
N-Acetylornithine <=> N-Acetyl-L-glutamate 5-semialdehyde. N-Acetylornithine + 2-Oxoglutarate <=> N-Acetyl-L-glutamate 5-semialdehyde + L-Glutamate (R02283, EC 2.6.1.11). Catalysed by acetylornithine/N-succinyldiaminopimelate aminotransferase: argD (GCM10025863_04320).
Prunasin <=> Mandelonitrile. Prunasin + H2O <=> Mandelonitrile + D-Glucose (R02558, EC 3.2.1.21). Catalysed by beta-glucosidase: GCM10025863_16900, bglB, GCM10025863_26190, GCM10025863_27880.
Prunasin <=> Amygdalin. Prunasin + D-Glucose <=> Amygdalin + H2O (R02985, EC 3.2.1.21). Catalysed by beta-glucosidase: GCM10025863_16900, bglB, GCM10025863_26190, GCM10025863_27880.
(S)-3-Hydroxybutanoyl-CoA <=> Crotonoyl-CoA. (S)-3-Hydroxybutanoyl-CoA <=> Crotonoyl-CoA + H2O (R03026, EC 4.2.1.17). Catalysed by enoyl-CoA hydratase: GCM10025863_30060.
(S)-2-Methylbutanoyl-CoA <=> 2-Methylbut-2-enoyl-CoA. (S)-2-Methylbutanoyl-CoA + Acceptor <=> 2-Methylbut-2-enoyl-CoA + Reduced acceptor (R03172, EC 1.3.8.5, 1.3.8.7). Catalysed by acyl-CoA dehydrogenase: GCM10025863_22660; short-chain 2-methylacyl-CoA dehydrogenase: GCM10025863_09670.
Links (S)-2-Methylbutanoyl-CoA and CoA. (S)-2-Methylbutanoyl-CoA + Enzyme N6-(dihydrolipoyl)lysine <=> CoA + [Dihydrolipoyllysine-residue (2-methylpropanoyl)transferase] S-(2-methylbutanoyl)dihydrolipoyllysine (R03174, EC 2.3.1.168). Catalysed by 2-oxoisovalerate dehydrogenase E2 component (dihydrolipoyl transacylase): GCM10025863_09740, GCM10025863_16180, GCM10025863_26860.
5-Phosphoribosylamine <=> 5'-Phosphoribosylglycinamide. ATP + 5-Phosphoribosylamine + Glycine <=> ADP + Orthophosphate + 5'-Phosphoribosylglycinamide (R04144, EC 6.3.4.13). Catalysed by phosphoribosylamine---glycine ligase: purD (GCM10025863_22960).
5'-Phosphoribosylglycinamide <=> 5'-Phosphoribosyl-N-formylglycinamide. 10-Formyltetrahydrofolate + 5'-Phosphoribosylglycinamide <=> Tetrahydrofolate + 5'-Phosphoribosyl-N-formylglycinamide (R04325, EC 2.1.2.2). Catalysed by phosphoribosylglycinamide formyltransferase 1: purN (GCM10025863_17040).
5'-Phosphoribosyl-N-formylglycinamide <=> 2-(Formamido)-N1-(5'-phosphoribosyl)acetamidine. ATP + 5'-Phosphoribosyl-N-formylglycinamide + L-Glutamine + H2O <=> ADP + Orthophosphate + 2-(Formamido)-N1-(5'-phosphoribosyl)acetamidine + L-Glutamate (R04463, EC 6.3.5.3). Catalysed by phosphoribosylformylglycinamidine synthase subunit PurS: purS (GCM10025863_23160); phosphoribosylformylglycinamidine synthase subunit PurQ / glutaminase: purQ; phosphoribosylformylglycinamidine synthase subunit PurL: GCM10025863_24190.
2-(Formamido)-N1-(5'-phosphoribosyl)acetamidine <=> Aminoimidazole ribotide. ATP + 2-(Formamido)-N1-(5'-phosphoribosyl)acetamidine <=> ADP + Orthophosphate + Aminoimidazole ribotide (R04208, EC 6.3.3.1). Catalysed by phosphoribosylformylglycinamidine cyclo-ligase: purM (GCM10025863_22900).
Aminoimidazole ribotide <=> 5-Carboxyamino-1-(5-phospho-D-ribosyl)imidazole. ATP + Aminoimidazole ribotide + HCO3- <=> ADP + Orthophosphate + 5-Carboxyamino-1-(5-phospho-D-ribosyl)imidazole (R07404, EC 6.3.4.18). Catalysed by 5-(carboxyamino)imidazole ribonucleotide synthase: purK (GCM10025863_14270).
5-Carboxyamino-1-(5-phospho-D-ribosyl)imidazole <=> 1-(5-Phospho-D-ribosyl)-5-amino-4-imidazolecarboxylate (R07405, EC 5.4.99.18). Catalysed by 5-(carboxyamino)imidazole ribonucleotide mutase: purE (GCM10025863_14260).
1-(5-Phospho-D-ribosyl)-5-amino-4-imidazolecarboxylate <=> 1-(5'-Phosphoribosyl)-5-amino-4-(N-succinocarboxamide)-imidazole. ATP + 1-(5-Phospho-D-ribosyl)-5-amino-4-imidazolecarboxylate + L-Aspartate <=> ADP + Orthophosphate + 1-(5'-Phosphoribosyl)-5-amino-4-(N-succinocarboxamide)-imidazole (R04591, EC 6.3.2.6). Catalysed by phosphoribosylaminoimidazole-succinocarboxamide synthase: purC (GCM10025863_23010).
1-(5'-Phosphoribosyl)-5-amino-4-(N-succinocarboxamide)-imidazole <=> 1-(5'-Phosphoribosyl)-5-amino-4-imidazolecarboxamide. 1-(5'-Phosphoribosyl)-5-amino-4-(N-succinocarboxamide)-imidazole <=> Fumarate + 1-(5'-Phosphoribosyl)-5-amino-4-imidazolecarboxamide (R04559, EC 4.3.2.2). Catalysed by adenylosuccinate lyase: GCM10025863_26790.
1-(5'-Phosphoribosyl)-5-amino-4-imidazolecarboxamide <=> 1-(5'-Phosphoribosyl)-5-formamido-4-imidazolecarboxamide. 10-Formyltetrahydrofolate + 1-(5'-Phosphoribosyl)-5-amino-4-imidazolecarboxamide <=> Tetrahydrofolate + 1-(5'-Phosphoribosyl)-5-formamido-4-imidazolecarboxamide (R04560, EC 2.1.2.3). Catalysed by phosphoribosylaminoimidazolecarboxamide formyltransferase / IMP cyclohydrolase: purH, GCM10025863_23380.
(2S,3S)-3-Hydroxy-2-methylbutanoyl-CoA <=> 2-Methylbut-2-enoyl-CoA. (2S,3S)-3-Hydroxy-2-methylbutanoyl-CoA <=> 2-Methylbut-2-enoyl-CoA + H2O (R04204, EC 4.2.1.17). Catalysed by enoyl-CoA hydratase: GCM10025863_30060.
2-Octaprenyl-6-methoxy-1,4-benzoquinone <=> 2-Octaprenyl-3-methyl-6-methoxy-1,4-benzoquinone. 2-Octaprenyl-6-methoxy-1,4-benzoquinone + S-Adenosyl-L-methionine <=> 2-Octaprenyl-3-methyl-6-methoxy-1,4-benzoquinone + S-Adenosyl-L-homocysteine (R04990). Catalysed by demethylmenaquinone methyltransferase / 2-methoxy-6-polyprenyl-1,4-benzoquinol methylase: GCM10025863_31790, GCM10025863_31800.
dTDP-6-deoxy-beta-L-talose <=> dTDP-L-rhamnose (R10279, EC 5.1.3.25). Catalysed by dTDP-L-rhamnose 4-epimerase: GCM10025863_14160.
Very-long-chain acyl-CoA <=> Very-long-chain alpha-carboxyacyl-CoA. ATP + Very-long-chain acyl-CoA + HCO3- <=> ADP + Orthophosphate + Very-long-chain alpha-carboxyacyl-CoA (R13256, EC 6.4.1.-). Catalysed by acetyl-CoA/propionyl-CoA/long-chain acyl-CoA carboxylase, biotin carboxylase, biotin carboxyl carrier protein: GCM10025863_03540, GCM10025863_09700; propionyl-CoA/long-chain acyl-CoA carboxylase carboxyl transferase subunit: GCM10025863_03620.
UDP-glucose <=> D-Glucose 1-phosphate. UTP + D-Glucose 1-phosphate <=> Diphosphate + UDP-glucose (R00289, EC 2.7.7.9). Catalysed by UTP--glucose-1-phosphate uridylyltransferase: GCM10025863_01810.
D-Fructose <=> D-Fructose 6-phosphate. ATP + D-Fructose <=> ADP + D-Fructose 6-phosphate (R00760, EC 2.7.1.4). Catalysed by fructokinase: GCM10025863_01470, GCM10025863_19860, GCM10025863_27560.
Sucrose <=> D-Fructose. Sucrose + H2O <=> D-Fructose + D-Glucose (R00801, EC 3.2.1.20, 3.2.1.26). Catalysed by alpha-glucosidase: malZ (GCM10025863_21010), GCM10025863_23200; beta-fructofuranosidase: GCM10025863_27610, GCM10025863_27630.
UDP-glucose <=> alpha,alpha'-Trehalose 6-phosphate. UDP-glucose + alpha-D-Glucose 6-phosphate <=> UDP + alpha,alpha'-Trehalose 6-phosphate (R02737, EC 2.4.1.15). Catalysed by trehalose 6-phosphate synthase: GCM10025863_11400.
alpha,alpha'-Trehalose 6-phosphate <=> alpha,alpha-Trehalose. alpha,alpha'-Trehalose 6-phosphate + H2O <=> alpha,alpha-Trehalose + Orthophosphate (R02778, EC 3.1.3.12). Catalysed by trehalose 6-phosphate phosphatase: GCM10025863_11390.
(S)-3-Methyl-2-oxopentanoic acid + Enzyme N6-(lipoyl)lysine <=> [Dihydrolipoyllysine-residue (2-methylpropanoyl)transferase] S-(2-methylbutanoyl)dihydrolipoyllysine + CO2 (R04225, EC 1.2.4.4). Catalysed by 2-oxoisovalerate dehydrogenase E1 component subunit alpha: GCM10025863_09770, pdhA (GCM10025863_16160), GCM10025863_26840; 2-oxoisovalerate dehydrogenase E1 component subunit beta: GCM10025863_09750, GCM10025863_16170, GCM10025863_26850.
Enzyme N6-(dihydrolipoyl)lysine + NAD+ <=> Enzyme N6-(lipoyl)lysine + NADH + H+ (R07618, EC 1.8.1.4). Catalysed by dihydrolipoyl dehydrogenase: GCM10025863_04880, pdhD.

The pathway described above: Biosynthesis of secondary metabolites - Microbacterium suwonense
KEGG pathway msuw01110

Modules complete in this genome
Valine/isoleucine biosynthesis, pyruvate => valine / 2-oxobutanoate => isoleucine (M00019)
Cysteine biosynthesis, serine => cysteine (M00021)
Pantothenate biosynthesis, valine/L-aspartate => pantothenate (M00119)
Leucine biosynthesis, 2-oxoisovalerate => 2-oxoisocaproate (M00432)
dTDP-L-Rha biosynthesis, Glc-1P => dTDP-L-Rha (M00793)
Ornithine-ammonia cycle (M00978)

Related pathways
Glycolysis / Gluconeogenesis; Citrate cycle (TCA cycle); Pentose phosphate pathway; Ascorbate and aldarate metabolism; Ubiquinone and other terpenoid-quinone biosynthesis; Arginine biosynthesis; Purine metabolism; Alanine, aspartate and glutamate metabolism; Glycine, serine and threonine metabolism; Monobactam biosynthesis; Cysteine and methionine metabolism; Valine, leucine and isoleucine degradation; Valine, leucine and isoleucine biosynthesis; Lysine biosynthesis; Penicillin and cephalosporin biosynthesis; Carbapenem biosynthesis; Histidine metabolism; Tryptophan metabolism; Phenylalanine, tyrosine and tryptophan biosynthesis; Novobiocin biosynthesis; Phenazine biosynthesis; Cyanoamino acid metabolism; Starch and sucrose metabolism; Streptomycin biosynthesis; Polyketide sugar unit biosynthesis; Acarbose and validamycin biosynthesis; Glycerophospholipid metabolism; alpha-Linolenic acid metabolism; Glyoxylate and dicarboxylate metabolism; Butanoate metabolism; Riboflavin metabolism; Pantothenate and CoA biosynthesis; Porphyrin metabolism; Terpenoid backbone biosynthesis; Biosynthesis of various plant secondary metabolites
